Peptidoglycan biosynthesis in Thioalkalimicrobium cyclicum (strain DSM 14477 / JCM 11371 / ALM1)
Subsystem of Path2Models BMID000000141408, a genome-scale metabolic model of Thioalkalimicrobium cyclicum (strain DSM 14477 / JCM 11371 / ALM1). It holds 14 reactions and 10 genes.
The model assigns no subsystems; reactions are grouped by the KEGG pathway of their KEGG reaction, so a group may be only a fragment of its pathway. Arrows are two-way because the pipeline did not curate directions.

- H(+) + UDP-N-acetylmuramoyl-L-alanyl-D-glutamyl-6-carboxy-L-lysyl-D-alanyl-D-alanine + ADP + phosphate <=> UDP-N-acetylmuramoyl-L-alanyl-D-gamma-glutamyl-meso-2,6-diaminoheptanedioate(4-) + ATP + D-alanyl-D-alanine in the intracellular. UDP-N-acetylmuramoyl-L-alanyl-D-glutamyl-meso-2,6-diaminoheptanedioate:D-alanyl-D-alanine ligase(ADP-forming) (EC 6.3.2.10, 6.3.2.15), encoded by Thicy_1346.
- H(+) + D-alanyl-D-alanine + ADP + phosphate <=> 2 D-alanine zwitterion + ATP in the intracellular. D-alanine:D-alanine ligase (ADP-forming) (EC 6.3.2.4), encoded by Thicy_0200.
- H(+) + ADP + UDP-N-acetyl-alpha-D-muramoyl-L-alanyl-gamma-D-glutamyl-L-lysyl-D-alanyl-D-alanine + phosphate <=> ATP + D-alanyl-D-alanine + UDP-N-acetylmuramoyl-L-alanyl-D-gamma-glutamyl-L-lysine(3-) in the intracellular. UDP-N-acetylmuramoyl-L-alanyl-D-glutamyl-L-lysine:alanyl-D-alanine ligase (ADP-forming) (EC 6.3.2.10), encoded by Thicy_1346.
- H(+) + UDP-N-acetylmuramoyl-L-alanyl-D-gamma-glutamyl-meso-2,6-diaminoheptanedioate(4-) + ADP + phosphate <=> ATP + meso-2,6-diaminopimelic acid dizwitterion + UDP-N-acetylmuramoyl-L-alanyl-D-glutamate(4-) in the intracellular. UDP-N-acetylmuramoyl-L-alanyl-D-glutamate:(L)-meso-2,6-diaminoheptanedioate gamma-ligase (ADP-forming) (EC 6.3.2.13), encoded by Thicy_1347.
- H(+) + ADP + phosphate + UDP-N-acetylmuramoyl-L-alanyl-D-glutamate(4-) <=> UDP-N-acetylmuramoyl-L-alaninate(3-) + ATP + D-glutamate in the intracellular. UDP-N-acetylmuramoyl-L-alanine:D-glutamate ligase(ADP-forming) (EC 6.3.2.9), encoded by Thicy_1344.
- H(+) + UDP-N-acetylmuramoyl-L-alaninate(3-) + ADP + phosphate <=> ATP + L-alanine zwitterion + UDP-N-acetyl-alpha-D-muramate in the intracellular. UDP-N-acetylmuramate:L-alanine ligase (ADP-forming) (EC 6.3.2.8), encoded by Thicy_0199.
- H(+) + NADH(2-) + UDP-N-acetyl-3-O-(1-carboxylatovinyl)-alpha-D-glucosamine <=> UDP-N-acetyl-alpha-D-muramate + NAD(+) in the intracellular. UDP-N-acetylmuramate:NADP+ oxidoreductase (EC 1.1.1.158), encoded by Thicy_1120.
- H(+) + UDP-N-acetyl-3-O-(1-carboxylatovinyl)-alpha-D-glucosamine + NADPH <=> NADP(+) + UDP-N-acetyl-alpha-D-muramate in the intracellular. UDP-N-acetylmuramate:NADP+ oxidoreductase (EC 1.1.1.158), encoded by Thicy_1120.
- H2O + Undecaprenyl diphosphate <=> H(+) + ditrans,octacis-undecaprenyl phosphate + phosphate in the intracellular. undecaprenyl-diphosphate phosphohydrolase (EC 3.6.1.27), encoded by Thicy_1365.
- undecaprenyldiphosphonato-N-acetylmuramoyl-L-alanyl-D-gamma-glutamyl-L-lysyl-D-alanyl-D-alanine + UMP(2-) <=> UDP-N-acetyl-alpha-D-muramoyl-L-alanyl-gamma-D-glutamyl-L-lysyl-D-alanyl-D-alanine + ditrans,octacis-undecaprenyl phosphate in the intracellular. UDPMurAc(oyl-L-Ala-D-gamma-Glu-L-Lys-D-Ala-D-Ala):undecaprenyl-phosphate phospho-N-acetylmuramoyl-pentapeptide-transferase (EC 2.7.8.13), encoded by Thicy_1345.
- UDP-N-acetylmuramoyl-L-alanyl-D-glutamyl-6-carboxy-L-lysyl-D-alanyl-D-alanine + ditrans,octacis-undecaprenyl phosphate <=> N-acetylmuramoyl-L-alanyl-D-glutamyl-meso-2,6-diaminopimelyl-D-alanyl-D-alanine-diphosphoundecaprenol + UMP(2-) in the intracellular. UDP-N-acetylmuramoyl-L-alanyl-gamma-D-glutamyl-meso-2,6-diaminopimeloyl-D-alanyl-D-alanine:undecaprenyl-phosphate phospho-N-acetylmuramoyl-pentapeptide-transferase (EC 2.7.8.13), encoded by Thicy_1345.
- H(+) + N-acetylmuramoyl-L-alanyl-D-glutamyl-meso-2,6-diaminopimelyl-D-alanyl-D-alanine-diphosphoundecaprenyl-N-acetylglucosamine + UDP <=> N-acetylmuramoyl-L-alanyl-D-glutamyl-meso-2,6-diaminopimelyl-D-alanyl-D-alanine-diphosphoundecaprenol + UDP-N-acetyl-alpha-D-glucosamine(2-) in the intracellular. UDP-N-acetyl-D-glucosamine:undecaprenyl-diphospho-N-acetylmuramoyl-L-alanyl-gamma-D-glutamyl-meso-2,6-diaminopimeloyl-D-alanyl-D-alanine 4-beta-N-acetylglucosaminlytransferase (EC 2.4.1.227), encoded by Thicy_1342.
- UDP-N-acetyl-alpha-D-glucosamine(2-) + phosphoenolpyruvate <=> UDP-N-acetyl-3-O-(1-carboxylatovinyl)-alpha-D-glucosamine + phosphate in the intracellular. Phosphoenolpyruvate:UDP-N-acetyl-D-glucosamine 1-carboxyvinyl-transferase (EC 2.5.1.7), encoded by Thicy_0477.
- H(+) + undecaprenyldiphosphonato-N-acetyl-(N-acetylglucosaminyl)muramoyl-L-alanyl-gamma-D-glutamyl-L-lysyl-D-alanyl-D-alanine + UDP <=> undecaprenyldiphosphonato-N-acetylmuramoyl-L-alanyl-D-gamma-glutamyl-L-lysyl-D-alanyl-D-alanine + UDP-N-acetyl-alpha-D-glucosamine(2-) in the intracellular. UDP-N-acetyl-D-glucosamine:N-acetyl-alpha-D-muramyl(oyl-L-Ala-gamma-D-Glu-L-Lys-D-Ala-D-Ala)-diphosphoundecaprenol 4-beta-N-acetylglucosaminlytransferase (EC 2.4.1.227), encoded by Thicy_1342.